Valine, leucine, and isoleucine metabolism in Staphylococcus aureus M0329
Subsystem of AGORA2 Staphylococcus aureus M0329, a genome-scale metabolic model of Staphylococcus aureus M0329, version 2.01. It holds 33 reactions and 26 genes.

- 2-methylbutanoyl-CoA(4-) + dihydrolipoamide <=> S-(2-Methylbutanoyl)-dihydrolipoamide + Coenzyme A in the cytosol. (S)-2-methylbutanoyl-CoA:enzyme N6-(dihydrolipoyl)lysine S-(2-methylbutanoyl)transferase (EC 2.3.1.168), encoded by SYI_RS11895.
- dihydrolipoamide + Isovaleryl-CoA <=> S-(2-Methylbutanoyl)-dihydrolipoamide + Coenzyme A in the cytosol. 3-methylbutanoyl-CoA:enzyme N6-(dihydrolipoyl)lysine (EC 2.3.1.168), encoded by SYI_RS11895.
- 2-Methyl-1-hydroxybutyl-TPP + lipoamide <=> S-(2-Methylbutanoyl)-dihydrolipoamide + Thiamine diphosphate in the cytosol. LPAMMBT2 (EC 1.2.4.4), encoded by SYI_RS11900 and SYI_RS11905.
- 3-methyl-2-oxobutanoate + proton + Thiamine diphosphate => 2-Methyl-1-hydroxypropyl-TPP + Carbon dioxide in the cytosol. Branched-chain alpha-keto acid dehydrogenase, E1 component, beta subunit (EC 1.2.4.4), encoded by SYI_RS11905 and SYI_RS11900.
- 2-Methyl-1-hydroxypropyl-TPP + lipoamide <=> S-(2-Methylpropanoyl)-dihydrolipoamide + Thiamine diphosphate in the cytosol. LPAMMPT (EC 1.2.4.4), encoded by SYI_RS11900 and SYI_RS11905.
- dihydrolipoamide + isobutyryl-CoA(4-) <=> S-(2-Methylpropanoyl)-dihydrolipoamide + Coenzyme A in the cytosol. 2-methylpropanoyl-coa[c]:enzyme N6-(dihydrolipoyl)lysine (EC 2.3.1.168), encoded by SYI_RS11895.
- 3-methyl-2-oxopentanoate + proton + Thiamine diphosphate => 2-Methyl-1-hydroxybutyl-TPP + Carbon dioxide in the cytosol. 3 methyl 2 oxopentanoate decarboxylase (EC 1.2.4.4), encoded by SYI_RS11900 and SYI_RS11905.
- 4-methyl-2-oxopentanoate + proton + Thiamine diphosphate => 3-Methyl-1-hydroxybutyl-TPP + Carbon dioxide in the cytosol. 4-methyl-2-oxopentanoate decarboxylase (EC 1.2.4.4), encoded by SYI_RS11900 and SYI_RS11905.
- 3-Methyl-1-hydroxybutyl-TPP + lipoamide <=> S-(3-Methylbutanoyl)-dihydrolipoamide + Thiamine diphosphate in the cytosol. LPAMMBT (EC 1.2.4.4), encoded by SYI_RS11900 and SYI_RS11905.
- 2-Oxobutanoate + Hydroxy ethyl Thiamin diphosphate <=> (S)-2-Aceto-2-hydroxybutanoate + Thiamine diphosphate in the cytosol. (S)-2-Aceto-2-hydroxybutanoate pyruvate-lyase (carboxylating) (EC 2.2.1.6), encoded by 1157022.3.2014_6.peg or 1157022.3.2015_7.peg.
- (S)-2-Aceto-2-hydroxybutanoate <=> (R)-3-Hydroxy-3-methyl-2-oxopentanoate in the cytosol. (S)-2-Aceto-2-hydroxybutanoate isomerase (EC 1.1.1.86, 5.4.99.3), encoded by SYI_RS14570.
- (R)-2,3-Dihydroxy-3-methylpentanoate + Nicotinamide adenine dinucleotide phosphate <=> (R)-3-Hydroxy-3-methyl-2-oxopentanoate + proton + Nicotinamide adenine dinucleotide phosphate - reduced in the cytosol. (R)-2,3-Dihydroxy-3-methylpentanoate:NADP+ oxidoreductase (EC 1.1.1.86), encoded by SYI_RS14570.
- (S)-2-Aceto-2-hydroxybutanoate + proton + Nicotinamide adenine dinucleotide phosphate - reduced <=> (R)-2,3-Dihydroxy-3-methylpentanoate + Nicotinamide adenine dinucleotide phosphate in the cytosol. ketol-acid reductoisomerase (2-Acetolactate) (EC 1.1.1.86), encoded by 1157022.3.2016.peg.
- (R)-2,3-Dihydroxy-3-methylpentanoate => 3-methyl-2-oxopentanoate + Water in the cytosol. Dihydroxy-acid dehydratase (2,3-dihydroxy-3-methylpentanoate) (EC 4.2.1.9), encoded by 1157022.3.2013.peg.
- 2-Oxoglutarate + L-isoleucine <=> 3-methyl-2-oxopentanoate + L-glutamate in the cytosol. Isoleucine Transaminase (EC 2.6.1.42), encoded by 1157022.3.498_18.peg.
- 2-Oxoglutarate + L-leucine <=> 4-methyl-2-oxopentanoate + L-glutamate in the cytosol. Leucine Transaminase (EC 2.6.1.42, 2.6.1.6, 2.6.1.67), encoded by 1157022.3.498_18.peg.
- 2-Oxoglutarate + L-valine <=> 3-methyl-2-oxobutanoate + L-glutamate in the cytosol. Valine Transaminase (EC 2.6.1.42, 2.6.1.6), encoded by 1157022.3.498_18.peg.
- 3-Carboxy-3-hydroxy-4-methylpentanoate + Coenzyme A + proton <=> 3-methyl-2-oxobutanoate + Acetyl-CoA + Water in the cytosol. 3-methyl-2-oxobutanoate synthase (EC 2.3.3.13, 4.1.3.12), encoded by 1157022.3.2017.peg.
- proton + Pyruvate + Thiamine diphosphate => Carbon dioxide + Hydroxy ethyl Thiamin diphosphate in the cytosol. pyruvatethiamin diphosphate acetaldehydetransferase (EC 2.2.1.6), encoded by SYI_RS04870 or (SYI_RS14565 and SYI_RS14560) or SYI_RS15335 or (SYI_RS09590 and SYI_RS09595).
- (S)-2-Acetolactate + Thiamine diphosphate <=> Hydroxy ethyl Thiamin diphosphate + Pyruvate in the cytosol. 2-Acetolactate pyruvate-lyase (carboxylating) (EC 2.2.1.6), encoded by 1157022.3.2014_6.peg or 1157022.3.2015_7.peg.
- S-Acetyldihydrolipoamide + Thiamine diphosphate => Hydroxy ethyl Thiamin diphosphate + lipoamide in the cytosol. Lipoamide synthase (EC 1.2.4.1), encoded by SYI_RS09590 and SYI_RS09595.
- 2 2-methylbutanoyl-CoA(4-) + O2 => 2 2-methylcrotonoyl-CoA(4-) + 2 Water in the cytosol. (S)-2-methylbutanoyl-CoA:oxygen 2,3-oxidoreductase (EC 1.3.8.1), encoded by SYI_RS15700 or SYI_RS04805.
- (R)-2,3-Dihydroxy-3-methylbutanoate => 3-methyl-2-oxobutanoate + Water in the cytosol. dihydroxy-acid dehydratase (2,3-dihydroxy-3-methylbutanoate) (EC 4.2.1.9), encoded by 1157022.3.2013.peg.
- 3-hydroxy-2-methylpropanoate + Nicotinamide adenine dinucleotide => 2-methyl-3-oxopropanoate + proton + Nicotinamide adenine dinucleotide - reduced in the cytosol. 3 hydroxyisobutyrate dehydrogenase (EC 1.1.1.31), encoded by SYI_RS05080 or SYI_RS16005.
- D-erythro-3-Methylmalate + Nicotinamide adenine dinucleotide => 2-Oxobutanoate + Carbon dioxide + Nicotinamide adenine dinucleotide - reduced in the cytosol. (2R,3S)-3-methylmalate:NAD+ oxidoreductase, encoded by 1157022.3.2018.peg.
- 3-Carboxy-2-hydroxy-4-methylpentanoate + Nicotinamide adenine dinucleotide <=> 3-Carboxy-4-methyl-2-oxopentanoate + proton + Nicotinamide adenine dinucleotide - reduced in the cytosol. 3-isopropylmalate dehydrogenase (EC 1.1.1.85), encoded by 1157022.3.2018.peg.
- 3-Carboxy-4-methyl-2-oxopentanoate + proton => 4-methyl-2-oxopentanoate + Carbon dioxide in the cytosol. 2-Oxo-4-methyl-3-carboxypentanoate decarboxylation (EC 1.1.1.85), no gene assigned.
- 3-Carboxy-2-hydroxy-4-methylpentanoate <=> 2-Isopropylmaleate + Water in the cytosol. 3-isopropylmalate dehydratase (EC 4.2.1.33), encoded by 1157022.3.2019_15.peg or 1157022.3.2020_16.peg.
- 2-Isopropylmaleate + Water <=> 3-Carboxy-3-hydroxy-4-methylpentanoate in the cytosol. 2-isopropylmalate hydratase (EC 4.2.1.33), encoded by 1157022.3.2019_15.peg or 1157022.3.2020_16.peg.
- (R)-2,3-Dihydroxy-3-methylbutanoate + Nicotinamide adenine dinucleotide phosphate <=> (S)-2-Acetolactate + proton + Nicotinamide adenine dinucleotide phosphate - reduced in the cytosol. ketol-acid reductoisomerase (2,3-dihydroxy-3-methylbutanoate) (EC 1.1.1.86), encoded by 1157022.3.2016.peg.
- (S)-2-Acetolactate <=> 2-Oxo-3-hydroxyisovalerate in the cytosol. (S)-2-Acetolactate isomerase (EC 5.4.99.3, 1.1.1.86), encoded by 1157022.3.2016.peg.
- (R)-2,3-Dihydroxy-3-methylbutanoate + Nicotinamide adenine dinucleotide phosphate <=> 2-Oxo-3-hydroxyisovalerate + proton + Nicotinamide adenine dinucleotide phosphate - reduced in the cytosol. ketol-acid reductoisomerase (2,3-dihydroxy-3-methylbutanoate) (EC 1.1.1.86), encoded by 1157022.3.2016.peg.
- 2-methylacetoacetyl-CoA(4-) + Coenzyme A => Acetyl-CoA + Propanoyl-CoA in the cytosol. 2-Methylacetyl-CoA thiolase (EC 2.3.1.16), encoded by SYI_RS07100 or SYI_RS05075 or SYI_RS06045.